A KEGG organism pathway
Organism: Listeria monocytogenes M7 (serotype 4a) (Prokaryotes > Bacteria > Bacilli > Listeria)
The steps and any description are KEGG's general ones. This genome's genes are matched to them by orthology.

Reactions
- 5-Oxopentanoate <=> Glutarate. 5-Oxopentanoate + NAD+ + H2O <=> Glutarate + NADH + H+ (R02401, EC 1.2.1.20). Catalysed by succinate-semialdehyde dehydrogenase / glutarate-semialdehyde dehydrogenase: gabD (LMM7_0950).
- Acetoacetyl-CoA => Acetyl-CoA. 2 Acetyl-CoA <=> CoA + Acetoacetyl-CoA (R00238, EC 2.3.1.9). Catalysed by acetyl-CoA C-acetyltransferase: atoB (LMM7_1501).
- Enzyme N6-(dihydrolipoyl)lysine => Enzyme N6-(lipoyl)lysine. Enzyme N6-(dihydrolipoyl)lysine + NAD+ <=> Enzyme N6-(lipoyl)lysine + NADH + H+ (R07618, EC 1.8.1.4). Catalysed by dihydrolipoyl dehydrogenase: pdhD (LMM7_1085), lpd (LMM7_1456).
- D-Lysine <=> 6-Amino-2-oxohexanoate. D-Lysine + 2-Oxo acid <=> 6-Amino-2-oxohexanoate + D-Amino acid (R02851, EC 2.6.1.21). Catalysed by D-alanine transaminase: daaA (LMM7_1711).

Name of this pathway: Lysine degradation - Listeria monocytogenes M7 (serotype 4a)
KEGG pathway lmq00310
Class: Metabolism > Amino acid metabolism
